Model Exported from COBRA Toolbox (turnbaughlab/2022_Elenta_metabolicReconstructions): Pyrimidine synthesis
Organism: an organism or community that the file does not name
10 reactions and 44 genes.

reaction | equation | compartment | EC | gene rule | PMID
CBPS: Carbamoyl-Phosphate Synthase (Glutamine-Hydrolysing) | 2 ATP + L-glutamine + H2O + Bicarbonate → 2 ADP + Carbamoyl phosphate + L-glutamate + 2 H+ + phosphate | cytoplasm | 6.3.5.5 | (Eggerthella_lenta_ATCC25559.CDS.140 or Eggerthella_lenta_ATCC25559.CDS.140_CDS) and (Eggerthella_lenta_ATCC25559.CDS.141_CDS or Eggerthella_lenta_ATCC25559.CDS.141) | -
ASPCT: aspartate carbamoyltransferase | L-aspartate + Carbamoyl phosphate → N-Carbamoyl-L-aspartate + H+ + phosphate | cytoplasm | 2.1.3.2 | Eggerthella_lenta_ATCC25559.CDS.135 or Eggerthella_lenta_ATCC25559.CDS.135_CDS or Eggerthella_lenta_ATCC25559.CDS.3120_CDS or Eggerthella_lenta_ATCC25559.CDS.3382_CDS or Eggerthella_lenta_ATCC25559.CDS.3113_CDS or Eggerthella_lenta_ATCC25559.CDS.3113 or Eggerthella_lenta_ATCC25559.CDS.3120 or Eggerthella_lenta_ATCC25559.CDS.1358_CDS or Eggerthella_lenta_ATCC25559.CDS.3404 or Eggerthella_lenta_ATCC25559.CDS.1358 or Eggerthella_lenta_ATCC25559.CDS.3382 or Eggerthella_lenta_ATCC25559.CDS.3404_CDS | -
DHORTS: Dihydroorotase | (S)-dihydroorotate + H2O ⇌ N-Carbamoyl-L-aspartate + H+ | cytoplasm | 3.5.2.3 | Eggerthella_lenta_ATCC25559.CDS.136_CDS or Eggerthella_lenta_ATCC25559.CDS.136 | -
CTPS2: CTP Synthase (Glutamine) | ATP + L-glutamine + H2O + UTP → ADP + CTP + L-glutamate + 2 H+ + phosphate | cytoplasm | 6.3.4.2 | Eggerthella_lenta_ATCC25559.CDS.1449 or Eggerthella_lenta_ATCC25559.CDS.1449_CDS or Eggerthella_lenta_ATCC25559.CDS.1767_CDS or Eggerthella_lenta_ATCC25559.CDS.1767 | -
DHORD2: dihydoorotic acid dehydrogenase (quinone8) | (S)-dihydroorotate + Ubiquinone-8 → Orotate + Ubiquinol-8 | cytoplasm | - | (Eggerthella_lenta_ATCC25559.CDS.147_CDS or Eggerthella_lenta_ATCC25559.CDS.147) and (Eggerthella_lenta_ATCC25559.CDS.148 or Eggerthella_lenta_ATCC25559.CDS.148_CDS) | -
OROTPT: Orotidine-5-phosphate pyrophosphate phosphoribosyltransferase | Orotate + 5-Phospho-alpha-D-ribose 1-diphosphate → Orotidine 5-phosphate + Diphosphate | cytoplasm | - | Eggerthella_lenta_ATCC25559.CDS.838_CDS or Eggerthella_lenta_ATCC25559.CDS.838 or Eggerthella_lenta_ATCC25559.CDS.832 or Eggerthella_lenta_ATCC25559.CDS.832_CDS or Eggerthella_lenta_ATCC25559.CDS.2773_CDS or Eggerthella_lenta_ATCC25559.CDS.2773 | -
OMPDC: Orotidine-5-Phosphate Decarboxylase | H+ + Orotidine 5-phosphate → CO2 + UMP | cytoplasm | 4.1.1.23 | Eggerthella_lenta_ATCC25559.CDS.149 or Eggerthella_lenta_ATCC25559.CDS.149_CDS | -
DHORDi: (S)-Dihydroorotateoxygen oxidoreductase | (S)-dihydroorotate + O2 ⇌ Hydrogen peroxide + Orotate | cytoplasm | 1.3.99.11 | g.1738.peg.2475 and g.1738.peg.2265 | -
DHORD5: dihydroorotic acid (menaquinone-8) | (S)-dihydroorotate + Menaquinone 8 → Menaquinol 8 + Orotate | cytoplasm | - | (Eggerthella_lenta_ATCC25559.CDS.148_CDS or Eggerthella_lenta_ATCC25559.CDS.148) and (Eggerthella_lenta_ATCC25559.CDS.147 or Eggerthella_lenta_ATCC25559.CDS.147_CDS) | -
YUMPS: yUMP synthetase | alpha-D-Ribose 5-phosphate + uracil ⇌ H2O + Pseudouridine 5-phosphate | cytoplasm | - | ((Eggerthella_lenta_ATCC25559.CDS.2092_CDS or Eggerthella_lenta_ATCC25559.CDS.2092) and (Eggerthella_lenta_ATCC25559.CDS.3075 or Eggerthella_lenta_ATCC25559.CDS.3075_CDS)) or unknown genes and (Eggerthella_lenta_ATCC25559.CDS.370 or Eggerthella_lenta_ATCC25559.CDS.370_CDS) and unknown gene and (Eggerthella_lenta_ATCC25559.CDS.258 or Eggerthella_lenta_ATCC25559.CDS.258_CDS)) | -

Genes: Eggerthella_lenta_ATCC25559.CDS.135, Eggerthella_lenta_ATCC25559.CDS.135_CDS, Eggerthella_lenta_ATCC25559.CDS.3120_CDS, Eggerthella_lenta_ATCC25559.CDS.3382_CDS, Eggerthella_lenta_ATCC25559.CDS.3113_CDS, Eggerthella_lenta_ATCC25559.CDS.3113, Eggerthella_lenta_ATCC25559.CDS.3120, Eggerthella_lenta_ATCC25559.CDS.1358_CDS, Eggerthella_lenta_ATCC25559.CDS.3404, Eggerthella_lenta_ATCC25559.CDS.1358, Eggerthella_lenta_ATCC25559.CDS.3382, Eggerthella_lenta_ATCC25559.CDS.3404_CDS, Eggerthella_lenta_ATCC25559.CDS.140, Eggerthella_lenta_ATCC25559.CDS.140_CDS, Eggerthella_lenta_ATCC25559.CDS.141_CDS, Eggerthella_lenta_ATCC25559.CDS.141, Eggerthella_lenta_ATCC25559.CDS.1449, Eggerthella_lenta_ATCC25559.CDS.1449_CDS, Eggerthella_lenta_ATCC25559.CDS.1767_CDS, Eggerthella_lenta_ATCC25559.CDS.1767, Eggerthella_lenta_ATCC25559.CDS.147_CDS, Eggerthella_lenta_ATCC25559.CDS.147, Eggerthella_lenta_ATCC25559.CDS.148, Eggerthella_lenta_ATCC25559.CDS.148_CDS, Eggerthella_lenta_ATCC25559.CDS.136_CDS, Eggerthella_lenta_ATCC25559.CDS.136, Eggerthella_lenta_ATCC25559.CDS.149, Eggerthella_lenta_ATCC25559.CDS.149_CDS, Eggerthella_lenta_ATCC25559.CDS.838_CDS, Eggerthella_lenta_ATCC25559.CDS.838, Eggerthella_lenta_ATCC25559.CDS.832, Eggerthella_lenta_ATCC25559.CDS.832_CDS, Eggerthella_lenta_ATCC25559.CDS.2773_CDS, Eggerthella_lenta_ATCC25559.CDS.2773, Eggerthella_lenta_ATCC25559.CDS.2092_CDS, Eggerthella_lenta_ATCC25559.CDS.2092, Eggerthella_lenta_ATCC25559.CDS.3075, Eggerthella_lenta_ATCC25559.CDS.3075_CDS, Eggerthella_lenta_ATCC25559.CDS.370, Eggerthella_lenta_ATCC25559.CDS.370_CDS, Eggerthella_lenta_ATCC25559.CDS.258, Eggerthella_lenta_ATCC25559.CDS.258_CDS, g.1738.peg.2475, g.1738.peg.2265